Model Exported from COBRA Toolbox (emilpaulitz/PCM): galactolipid synthesis, eukaryotic pathway
Organism: an organism or community that the file does not name
16 reactions and 3 genes.

1. monogalactosyldiacylglycerol synthase, EC 2.4.1.46
   UDP-alpha-D-galactose [chloroplast] + [GL0201] DG(18:2(9Z,12Z)/18:2(9Z,12Z)) [chloroplastMembrane] + 0.447474 prot_standard [chloroplast] -> Uridine diphosphate [chloroplast] + H+, proton [chloroplast] + [GL0501] MGDG(18:2(9Z,12Z)/18:2(9Z,12Z)) [chloroplastMembrane]
   KEGG R02691; MetaNetX MNXR147755

2. omega-6 fatty acid desaturase, chloroplastic, EC 1.14.19.23
   O2, oxygen [chloroplast] + 2 H+, proton [chloroplast] + 2 Reduced ferredoxin [chloroplast] + [GL0501] MGDG(18:1(9Z)/18:2(9Z,12Z)) [chloroplastMembrane] + 91.6688 prot_G01135 [chloroplast] -> 2 H2O, water [chloroplast] + 2 Oxidized ferredoxin [chloroplast] + [GL0501] MGDG(18:2(9Z,12Z)/18:2(9Z,12Z)) [chloroplastMembrane]
   Genes: ATTul_0_4G38480

3. digalactosyldiacylglycerol synthase, EC 2.4.1.241
   UDP-alpha-D-galactose [chloroplast] + [GL0501] MGDG(18:2(9Z,12Z)/18:2(9Z,12Z)) [chloroplastMembrane] + 0.447474 prot_standard [chloroplast] -> Uridine diphosphate [chloroplast] + H+, proton [chloroplast] + [GL0501] DGDG(18:2(9Z,12Z)/18:2(9Z,12Z)) [chloroplastMembrane]
   KEGG R04469; MetaNetX MNXR148749

4. omega-6 fatty acid desaturase, chloroplastic, EC 1.14.19.23
   O2, oxygen [chloroplast] + 2 H+, proton [chloroplast] + 2 Reduced ferredoxin [chloroplast] + [GL0501] DGDG(18:1(9Z)_18:2(9Z,12Z)) [chloroplastMembrane] + 91.6688 prot_G01135 [chloroplast] -> 2 H2O, water [chloroplast] + 2 Oxidized ferredoxin [chloroplast] + [GL0501] DGDG(18:2(9Z,12Z)/18:2(9Z,12Z)) [chloroplastMembrane]
   Genes: ATTul_0_4G38480

5. sn-2 acyl-lipid omega-3 desaturase, chloroplastic, EC 1.14.19.35
   O2, oxygen [chloroplast] + 2 H+, proton [chloroplast] + 2 Reduced ferredoxin [chloroplast] + [GL0501] DGDG(18:2(9Z,12Z)/18:2(9Z,12Z)) [chloroplastMembrane] + 70.4346 prot_G00724 [chloroplast] -> 2 H2O, water [chloroplast] + 2 Oxidized ferredoxin [chloroplast] + [GL0501] DGDG(18:2(9Z,12Z)_18:3(9Z,12Z,15Z)) [chloroplastMembrane]
   Genes: ATTul_0_3G20010

6. sn-2 acyl-lipid omega-3 desaturase, chloroplastic, EC 1.14.19.35
   O2, oxygen [chloroplast] + 2 H+, proton [chloroplast] + 2 Reduced ferredoxin [chloroplast] + [GL0501] DGDG(18:2(9Z,12Z)_18:3(9Z,12Z,15Z)) [chloroplastMembrane] + 70.4346 prot_G00724 [chloroplast] -> 2 H2O, water [chloroplast] + 2 Oxidized ferredoxin [chloroplast] + [GL0501] DGDG(18:3(9Z,12Z,15Z)/18:3(9Z,12Z,15Z)) [chloroplastMembrane]
   Genes: ATTul_0_3G20010

7. sn-2 acyl-lipid omega-3 desaturase, chloroplastic, EC 1.14.19.35
   O2, oxygen [chloroplast] + 2 H+, proton [chloroplast] + 2 Reduced ferredoxin [chloroplast] + [GL0501] DGDG(18:2(9Z,12Z)_18:3(9Z,12Z,15Z)) [chloroplastMembrane] + 69.0637 prot_G01349 [chloroplast] -> 2 H2O, water [chloroplast] + 2 Oxidized ferredoxin [chloroplast] + [GL0501] DGDG(18:3(9Z,12Z,15Z)/18:3(9Z,12Z,15Z)) [chloroplastMembrane]
   Genes: ATTul_0_5G14270

8. sn-2 acyl-lipid omega-3 desaturase, chloroplastic, EC 1.14.19.35
   O2, oxygen [chloroplast] + 2 H+, proton [chloroplast] + 2 Reduced ferredoxin [chloroplast] + [GL0501] DGDG(18:2(9Z,12Z)/18:2(9Z,12Z)) [chloroplastMembrane] + 69.0637 prot_G01349 [chloroplast] -> 2 H2O, water [chloroplast] + 2 Oxidized ferredoxin [chloroplast] + [GL0501] DGDG(18:2(9Z,12Z)_18:3(9Z,12Z,15Z)) [chloroplastMembrane]
   Genes: ATTul_0_5G14270

9. sn-2 acyl-lipid omega-3 desaturase, chloroplastic, EC 1.14.19.35
   O2, oxygen [chloroplast] + 2 H+, proton [chloroplast] + 2 Reduced ferredoxin [chloroplast] + [GL0501] MGDG(16:0/18:2(9Z,12Z)), eukaryotic [chloroplastMembrane] + 70.4346 prot_G00724 [chloroplast] -> 2 H2O, water [chloroplast] + 2 Oxidized ferredoxin [chloroplast] + [GL0501] MGDG(16:0/18:3(9Z,12Z,15Z)), eukaryotic [chloroplastMembrane]
   Genes: ATTul_0_3G20010

10. sn-2 acyl-lipid omega-3 desaturase, chloroplastic, EC 1.14.19.35
   O2, oxygen [chloroplast] + 2 H+, proton [chloroplast] + 2 Reduced ferredoxin [chloroplast] + [GL0501] MGDG(16:0/18:2(9Z,12Z)), eukaryotic [chloroplastMembrane] + 69.0637 prot_G01349 [chloroplast] -> 2 H2O, water [chloroplast] + 2 Oxidized ferredoxin [chloroplast] + [GL0501] MGDG(16:0/18:3(9Z,12Z,15Z)), eukaryotic [chloroplastMembrane]
   Genes: ATTul_0_5G14270

11. sn-2 acyl-lipid omega-3 desaturase, chloroplastic, EC 1.14.19.35
   O2, oxygen [chloroplast] + 2 H+, proton [chloroplast] + 2 Reduced ferredoxin [chloroplast] + [GL0501] MGDG(18:2(9Z,12Z)/18:2(9Z,12Z)) [chloroplastMembrane] + 70.4346 prot_G00724 [chloroplast] -> 2 H2O, water [chloroplast] + 2 Oxidized ferredoxin [chloroplast] + [GL0501] MGDG(18:2(9Z,12Z)_18:3(9Z,12Z,15Z)) [chloroplastMembrane]
   Genes: ATTul_0_3G20010

12. sn-2 acyl-lipid omega-3 desaturase, chloroplastic, EC 1.14.19.35
   O2, oxygen [chloroplast] + 2 H+, proton [chloroplast] + 2 Reduced ferredoxin [chloroplast] + [GL0501] MGDG(18:2(9Z,12Z)_18:3(9Z,12Z,15Z)) [chloroplastMembrane] + 70.4346 prot_G00724 [chloroplast] -> 2 H2O, water [chloroplast] + 2 Oxidized ferredoxin [chloroplast] + [GL0501] MGDG(18:3(9Z,12Z,15Z)/18:3(9Z,12Z,15Z)) [chloroplastMembrane]
   Genes: ATTul_0_3G20010

13. sn-2 acyl-lipid omega-3 desaturase, chloroplastic, EC 1.14.19.35
   O2, oxygen [chloroplast] + 2 H+, proton [chloroplast] + 2 Reduced ferredoxin [chloroplast] + [GL0501] MGDG(18:2(9Z,12Z)_18:3(9Z,12Z,15Z)) [chloroplastMembrane] + 69.0637 prot_G01349 [chloroplast] -> 2 H2O, water [chloroplast] + 2 Oxidized ferredoxin [chloroplast] + [GL0501] MGDG(18:3(9Z,12Z,15Z)/18:3(9Z,12Z,15Z)) [chloroplastMembrane]
   Genes: ATTul_0_5G14270

14. sn-2 acyl-lipid omega-3 desaturase, chloroplastic, EC 1.14.19.35
   O2, oxygen [chloroplast] + 2 H+, proton [chloroplast] + 2 Reduced ferredoxin [chloroplast] + [GL0501] MGDG(18:2(9Z,12Z)/18:2(9Z,12Z)) [chloroplastMembrane] + 69.0637 prot_G01349 [chloroplast] -> 2 H2O, water [chloroplast] + 2 Oxidized ferredoxin [chloroplast] + [GL0501] MGDG(18:2(9Z,12Z)_18:3(9Z,12Z,15Z)) [chloroplastMembrane]
   Genes: ATTul_0_5G14270

15. sn-2 acyl-lipid omega-3 desaturase, chloroplastic, EC 1.14.19.35
   O2, oxygen [chloroplast] + 2 H+, proton [chloroplast] + 2 Reduced ferredoxin [chloroplast] + [GL0501] DGDG(16:0/18:2(9Z,12Z)), eukaryotic [chloroplastMembrane] + 70.4346 prot_G00724 [chloroplast] -> 2 H2O, water [chloroplast] + 2 Oxidized ferredoxin [chloroplast] + [GL0501] DGDG(16:0/18:3(9Z,12Z,15Z)), eukaryotic [chloroplastMembrane]
   Genes: ATTul_0_3G20010

16. sn-2 acyl-lipid omega-3 desaturase, chloroplastic, EC 1.14.19.35
   O2, oxygen [chloroplast] + 2 H+, proton [chloroplast] + 2 Reduced ferredoxin [chloroplast] + [GL0501] DGDG(16:0/18:2(9Z,12Z)), eukaryotic [chloroplastMembrane] + 69.0637 prot_G01349 [chloroplast] -> 2 H2O, water [chloroplast] + 2 Oxidized ferredoxin [chloroplast] + [GL0501] DGDG(16:0/18:3(9Z,12Z,15Z)), eukaryotic [chloroplastMembrane]
   Genes: ATTul_0_5G14270

Genes: ATTul_0_4G38480, ATTul_0_3G20010, ATTul_0_5G14270